A KEGG organism pathway
Organism: Halobacterium salinarum NRC-34001 (Prokaryotes > Archaea > Methanobacteriota > Halobacterium)
Projected from a reference pathway through KEGG orthologs, so not all of it need apply to this organism.

## Reaction sequence 1 (genes listed for only part of it)
Step 1: GTP => 2,5-Diamino-6-(5-phospho-D-ribosylamino)pyrimidin-4(3H)-one. Reaction R00425. No gene is listed for this step.
Step 2: 2,5-Diamino-6-(5-phospho-D-ribosylamino)pyrimidin-4(3H)-one => 2,5-Diamino-6-(5-phospho-D-ribitylamino)pyrimidin-4(3H)-one. 2,5-Diamino-6-(5-phospho-D-ribosylamino)pyrimidin-4(3H)-one + NADH + H+ <=> 2,5-Diamino-6-(5-phospho-D-ribitylamino)pyrimidin-4(3H)-one + NAD+ (R09375, EC 1.1.1.302). Catalysed by 2,5-diamino-6-(ribosylamino)-4(3H)-pyrimidinone 5'-phosphate reductase: LJ422_05145. Alternatively: 2,5-Diamino-6-(5-phospho-D-ribosylamino)pyrimidin-4(3H)-one + NADPH + H+ <=> 2,5-Diamino-6-(5-phospho-D-ribitylamino)pyrimidin-4(3H)-one + NADP+ (R09376, EC 1.1.1.302). Catalysed by 2,5-diamino-6-(ribosylamino)-4(3H)-pyrimidinone 5'-phosphate reductase: LJ422_05145.
Step 3: 2,5-Diamino-6-(5-phospho-D-ribitylamino)pyrimidin-4(3H)-one => 5-Amino-6-(5'-phospho-D-ribitylamino)uracil. Reaction R09377. No gene is listed for this step.
Step 4: 5-Amino-6-(5'-phospho-D-ribitylamino)uracil => 5-Amino-6-(1-D-ribitylamino)uracil. Reaction R07280. No gene is listed for this step.
Step 5: New starting compound: D-Ribulose 5-phosphate => L-3,4-Dihydroxybutan-2-one 4-phosphate. D-Ribulose 5-phosphate <=> L-3,4-Dihydroxybutan-2-one 4-phosphate + Formate (R07281, EC 4.1.99.12). Catalysed by 3,4-dihydroxy 2-butanone 4-phosphate synthase: ribB (LJ422_08545).
Step 6: 5-Amino-6-(1-D-ribitylamino)uracil + L-3,4-Dihydroxybutan-2-one 4-phosphate => 6,7-Dimethyl-8-(D-ribityl)lumazine. 5-Amino-6-(1-D-ribitylamino)uracil + L-3,4-Dihydroxybutan-2-one 4-phosphate <=> 6,7-Dimethyl-8-(D-ribityl)lumazine + 2 H2O + Orthophosphate (R04457, EC 2.5.1.78). Catalysed by 6,7-dimethyl-8-ribityllumazine synthase: ribH (LJ422_02640).
Step 7: 6,7-Dimethyl-8-(D-ribityl)lumazine => Riboflavin. 2 6,7-Dimethyl-8-(D-ribityl)lumazine <=> Riboflavin + 5-Amino-6-(1-D-ribitylamino)uracil (R00066, EC 2.5.1.9). Catalysed by riboflavin synthase: LJ422_10615.
Step 8: Riboflavin => FMN. Reaction R00549. No gene is listed for this step.
Step 9: FMN => FAD. ATP + FMN <=> Diphosphate + FAD (R00161, EC 2.7.7.2). Catalysed by FAD synthetase: LJ422_03200.

## Further reactions
- GTP => 2-Amino-5-formylamino-6-(5-phospho-D-ribosylamino)pyrimidin-4(3H)-one. GTP + 3 H2O <=> 2-Amino-5-formylamino-6-(5-phospho-D-ribosylamino)pyrimidin-4(3H)-one + 2 Orthophosphate (R07306, EC 3.5.4.29). Catalysed by GTP cyclohydrolase IIa: LJ422_04150, LJ422_04190.
- Riboflavin => FMN. CTP + Riboflavin <=> CDP + FMN (R08574, EC 2.7.1.161). Catalysed by riboflavin kinase, archaea type: LJ422_08550.
- Dimethylallyl diphosphate => Dimethylallyl phosphate. Dimethylallyl diphosphate + H2O <=> Dimethylallyl phosphate + Orthophosphate (R12896, EC 3.6.1.-). Catalysed by ADP-ribose diphosphatase: LJ422_07895, LJ422_10435.

The pathway described above: Riboflavin metabolism - Halobacterium salinarum NRC-34001
KEGG pathway hanr00740
Class: Metabolism > Metabolism of cofactors and vitamins
